One subsystem of AGORA2 Bacteroides sp 3 1 33FAA, a genome-scale metabolic model of Bacteroides sp 3 1 33FAA, version 2.01: 23 reactions and 33 genes.

reaction | equation | compartment | EC | gene rule | PMID
Acetyl Coenzyme A Synthetase | Acetate + ATP + CoA -> Acetyl-CoA + AMP + Diphosphate | cytosol | 6.2.1.1 | 457391.3.peg.225 | -
pyruvate dehydrogenase (dihydrolipoamide) reversible | S-Acetyldihydrolipoamide + CoA <-> Acetyl-CoA + dihydrolipoamide | cytosol | 2.3.1.12 | 457391.3.peg.1060 | -
pyruvate dehydrogenase (dihydrolipoamide dehydrogenase) | dihydrolipoamide + NAD+ -> H+ + lipoamide + NADH | cytosol | 1.8.1.4 | 457391.3.peg.1062 or 457391.3.peg.1976 | -
alcohol dehydrogenase (ethanol) | Ethanol + NAD+ <-> Acetaldehyde + H+ + NADH | cytosol | 1.1.1.1, 1.1.1.71 | 457391.3.peg.2323 | -
Enolase | D-Glycerate 2-phosphate <-> H2O + Phosphoenolpyruvate | cytosol | 4.2.1.11 | 457391.3.2230_3.peg or 457391.3.430_3.peg | -
Pyruvate Kinase | ADP + H+ + Phosphoenolpyruvate -> ATP + Pyruvate | cytosol | 2.7.1.40 | 457391.3.2178_36.peg | -
Pyruvate,phosphate dikinase. | ATP + phosphate + Pyruvate -> AMP + H+ + Phosphoenolpyruvate + Diphosphate | cytosol | 2.7.9.1 | 457391.3.peg.2728 | -
aldose 1-epimerase (glucose), reversible | beta D-glucose <-> D-glucose | cytosol | 5.1.3.3 | 457391.3.peg.2337 or 457391.3.peg.3764 or (457391.3.peg.793 and 457391.3.peg.796) or 457391.3.peg.889 | -
Hexokinase (D-Glucose:ATP) | ATP + D-glucose -> ADP + D-Glucose 6-phosphate + H+ | cytosol | 2.7.1.1, 2.7.1.2 | 457391.3.peg.1295 | -
alpha-D-Glucose 6-phosphate ketol-isomerase | D-Glucose 6-phosphate <-> beta-D-glucose 6-phosphate | cytosol | 5.3.1.9 | 457391.3.peg.1683 | -
beta-D-Glucose 6-phosphate ketol-isomerase | beta-D-glucose 6-phosphate <-> D-Fructose 6-phosphate | cytosol | 5.3.1.9 | 457391.3.peg.1683 | -
Phosphofructokinase | ATP + D-Fructose 6-phosphate -> ADP + D-Fructose 1,6-bisphosphate + H+ | cytosol | 2.7.1.11 | 457391.3.2065_22.peg or 457391.3.3997_22.peg or 457391.3.4034_22.peg | -
Fructose-Bisphosphate Aldolase | D-Fructose 1,6-bisphosphate <-> Dihydroxyacetone phosphate + Glyceraldehyde 3-phosphate | cytosol | 4.1.2.13 | 457391.3.3948_4.peg or 457391.3.4380_5.peg | -
Triose-Phosphate Isomerase | Dihydroxyacetone phosphate <-> Glyceraldehyde 3-phosphate | cytosol | 5.3.1.1 | 457391.3.3543_45.peg | -
Fructose-Bisphosphatase | D-Fructose 1,6-bisphosphate + H2O -> D-Fructose 6-phosphate + phosphate | cytosol | 3.1.3.11 | 457391.3.169_9.peg | -
Pyrophosphate--fructose 6-phosphate 1-phosphotransferase, beta subunit (EC 2.7.1.90) | D-Fructose 6-phosphate + Diphosphate -> D-Fructose 1,6-bisphosphate + H+ + phosphate | cytosol | 2.7.1.90 | 457391.3.828_26.peg | -
Glucose-6-Phosphate Isomerase | D-Glucose 6-phosphate <-> D-Fructose 6-phosphate | cytosol | 5.3.1.9 | 457391.3.1683_27.peg | -
phosphoglucomutase | beta D-Glucose 1-phosphate <-> beta-D-glucose 6-phosphate | cytosol | 5.4.2.2 | 457391.3.peg.1684 | -
Phosphoglucomutase | D-Glucose 1-phosphate <-> D-Glucose 6-phosphate | cytosol | 5.4.2.2, 5.4.2.5, 5.4.2.8 | 457391.3.peg.4101 | -
ATPD-glucose 6-phosphotransferase | ATP + beta D-glucose -> ADP + beta-D-glucose 6-phosphate + H+ | cytosol | 2.7.1.1 | 457391.3.peg.1295 | -
Phosphofructokinase | ATP + D-Tagatose 6-phosphate -> ADP + H+ + D-Tagatose 1,6-biphosphate | cytosol | 2.7.1.11 | 457391.3.peg.2065 or 457391.3.peg.3997 or 457391.3.peg.4034 | -
Phosphoglycerate Mutase | D-Glycerate 2-phosphate <-> 3-Phospho-D-glycerate | cytosol | 5.4.2.1, 5.4.2.11, 5.4.2.12 | 457391.3.3924_33.peg or 457391.3.3949_33.peg | -
Phosphoglycerate Kinase | 3-Phospho-D-glycerate + ATP <-> 3-Phospho-D-glyceroyl phosphate + ADP | cytosol | 2.7.2.3 | 457391.3.914_30.peg | -

Genes: 457391.3.peg.225, 457391.3.peg.2323, 457391.3.2230_3.peg, 457391.3.430_3.peg, 457391.3.3948_4.peg, 457391.3.4380_5.peg, 457391.3.169_9.peg, 457391.3.peg.1683, 457391.3.peg.2337, 457391.3.peg.3764, 457391.3.peg.793, 457391.3.peg.796, 457391.3.peg.889, 457391.3.peg.1295, 457391.3.peg.1060, 457391.3.peg.1062, 457391.3.peg.1976, 457391.3.2065_22.peg, 457391.3.3997_22.peg, 457391.3.4034_22.peg, 457391.3.828_26.peg, 457391.3.peg.2065, 457391.3.peg.3997, 457391.3.peg.4034, 457391.3.1683_27.peg, 457391.3.914_30.peg, 457391.3.3924_33.peg, 457391.3.3949_33.peg, 457391.3.peg.4101, 457391.3.peg.1684, 457391.3.peg.2728, 457391.3.2178_36.peg, 457391.3.3543_45.peg

Subsystem: Glycolysis/gluconeogenesis